# Carbapenem biosynthesis - Klebsiella pneumoniae subsp. pneumoniae MGH 78578 (serotype K52)
KEGG pathway kpn00332
Organism: Klebsiella pneumoniae subsp. pneumoniae MGH 78578 (serotype K52) (Prokaryotes > Bacteria > Enterobacteria > Klebsiella)
Projected from a reference pathway through KEGG orthologs, so not all of it need apply to this organism.
Class: Metabolism > Biosynthesis of other secondary metabolites

Carbapenems are broad-spectrum beta-lactam antibiotics, which are often considered as the antibiotics of last resort. A naturally occurring carbapenem, thienamycin, was first discovered in Streptomyces cattleya. This diagram shows how a simple carbapenem, carbapenem-3-carboxylate, is synthesized from malonyl-CoA and pyrroline-5-carboxylate. For structurally complex carbapenems, such as thienamycin, olivanic acid, epi-thienamycin and carbapenems of the OA-6129 group, uncertainty remains about the mechanism and timing for the inversion of the C-5 carbapenam bridgehead, the desaturation of the C-2/C-3 bond and the attachment of the C-2 and C-6 side chains.

Reactions:
  L-Glutamate => L-Glutamyl 5-phosphate. ATP + L-Glutamate <=> ADP + L-Glutamyl 5-phosphate (R00239, EC 2.7.2.11). Catalysed by glutamate 5-kinase: proB (KPN_00281).
  L-Glutamyl 5-phosphate => L-Glutamate 5-semialdehyde. L-Glutamate 5-semialdehyde + Orthophosphate + NADP+ <=> L-Glutamyl 5-phosphate + NADPH + H+ (R03313, EC 1.2.1.41). Catalysed by glutamate-5-semialdehyde dehydrogenase: proA (KPN_00280).
